Transport, periplasmatic in Escherichia coli 96 0497 (part 1 of 6)
Subsystem of AGORA2 Escherichia coli 96 0497, a genome-scale metabolic model of Escherichia coli 96 0497, version 2.01. It holds 1163 reactions.

- 1,5-Diaminopentane [extracellular space] <=> 1,5-Diaminopentane [periplasm]. 1,5-Diaminopentane diffusion extracellular to periplasm, no gene assigned.
- 1,5-Diaminopentane [cytosol] + H+ [periplasm] + L-lysine [periplasm] <=> 1,5-Diaminopentane [periplasm] + H+ [cytosol] + L-lysine [cytosol]. Lysine/Cadaverine antiporter, periplasmatic, no gene assigned.
- H+ [periplasm] + L-lysine [periplasm] <=> H+ [cytosol] + L-lysine [cytosol]. L-lysine reversible transport via proton symport, periplasmatic, no gene assigned.
- H+ [periplasm] + L-lysine [cytosol] => H+ [cytosol] + L-lysine [periplasm]. L-lysine transport out via proton antiport (cytoplasm to extracellular), periplasmatic, no gene assigned.
- L-lysine [extracellular space] <=> L-lysine [periplasm]. L-lysine diffusion extracellular to periplasm, no gene assigned.
- 1,5-Diaminopentane [cytosol] => 1,5-Diaminopentane [periplasm]. 1,5-Diaminopentane (cadaverine) export, periplasmatic, no gene assigned.
- 1-hydroxy S-ibuprofen-glucuronide [extracellular space] <=> 1-hydroxy S-ibuprofen-glucuronide [periplasm]. 1-hydroxy S-ibuprofen-glucuronide diffusion extracellular to periplasm, no gene assigned.
- 1-hydroxy S-ibuprofen-glucuronide [periplasm] + H+ [periplasm] => 1-hydroxy S-ibuprofen-glucuronide [cytosol] + H+ [cytosol]. Glucuronate transport in via proton symport (in),1-hydroxy S-ibuprofen-glucuronide, periplasmatic, no gene assigned.
- 1-hydroxy S-ibuprofen [cytosol] => 1-hydroxy S-ibuprofen [periplasm]. beta-glucuronidase reaction product export,1-hydroxy S-ibuprofen, periplasmatic, no gene assigned.
- 1-hydroxy S-ibuprofen [extracellular space] <=> 1-hydroxy S-ibuprofen [periplasm]. 1-hydroxy S-ibuprofen diffusion extracellular to periplasm, no gene assigned.
- 1-OH-midazolam-glucuronide [extracellular space] <=> 1-OH-midazolam-glucuronide [periplasm]. 1-OH-midazolam-glucuronide diffusion extracellular to periplasm, no gene assigned.
- 1-OH-midazolam-glucuronide [periplasm] + H+ [periplasm] => 1-OH-midazolam-glucuronide [cytosol] + H+ [cytosol]. Glucuronate transport in via proton symport 1-OH-midazolam-glucuronide, periplasmatic, no gene assigned.
- 1-OH-midazolam [cytosol] => 1-OH-midazolam [periplasm]. beta-glucuronidase reaction product export 1-OH-midazolam, periplasmatic, no gene assigned.
- 1-OH-midazolam [extracellular space] <=> 1-OH-midazolam [periplasm]. 1-OH-midazolam diffusion extracellular to periplasm, no gene assigned.
- 2-Dehydro-3-deoxy-D-gluconate [extracellular space] <=> 2-Dehydro-3-deoxy-D-gluconate [periplasm]. 2-Dehydro-3-deoxy-D-gluconate diffusion extracellular to periplasm, no gene assigned.
- 2-Dehydro-3-deoxy-D-gluconate [periplasm] + H+ [periplasm] <=> 2-Dehydro-3-deoxy-D-gluconate [cytosol] + H+ [cytosol]. 2-dehydro-3-deoxy-D-gluconate transport via proton symport, reversible, periplasmatic, no gene assigned.
- 2-Demethylmenaquinone 8 [extracellular space] <=> 2-Demethylmenaquinone 8 [periplasm]. 2-Demethylmenaquinone 8 diffusion extracellular to periplasm, no gene assigned.
- 2-Demethylmenaquinone 8 [periplasm] + ATP [cytosol] + H2O [cytosol] => 2-Demethylmenaquinone 8 [cytosol] + ADP [cytosol] + H+ [cytosol] + phosphate [cytosol]. 2-Demethylmenaquinone 8 uptake via ABC transporter, periplasmatic, no gene assigned.
- 2-hydroxy-atorvastatin-acyl-glucuronide [extracellular space] <=> 2-hydroxy-atorvastatin-acyl-glucuronide [periplasm]. 2-hydroxy-atorvastatin-acyl-glucuronide diffusion extracellular to periplasm, no gene assigned.
- 2-hydroxy-atorvastatin-acyl-glucuronide [periplasm] + H+ [periplasm] => 2-hydroxy-atorvastatin-acyl-glucuronide [cytosol] + H+ [cytosol]. Glucuronate transport in via proton symport 2-hydroxy-atorvastatin-acyl-glucuronide, periplasmatic, no gene assigned.
- 2-hydroxy-atorvastatin-acid / ortho-hydroxy-atorvastatin acid [cytosol] => 2-hydroxy-atorvastatin-acid / ortho-hydroxy-atorvastatin acid [periplasm]. beta-glucuronidase reaction product export 2-hydroxy-atorvastatin-acid / ortho-hydroxy-atorvastatin acid, periplasmatic, no gene assigned.
- 2-hydroxy-atorvastatin-acid / ortho-hydroxy-atorvastatin acid [extracellular space] <=> 2-hydroxy-atorvastatin-acid / ortho-hydroxy-atorvastatin acid [periplasm]. 2-hydroxy-atorvastatin-acid / ortho-hydroxy-atorvastatin acid diffusion extracellular to periplasm, no gene assigned.
- 2-hydroxy-atorvastatin-lactone-glucuronide [extracellular space] <=> 2-hydroxy-atorvastatin-lactone-glucuronide [periplasm]. 2-hydroxy-atorvastatin-lactone-glucuronide diffusion extracellular to periplasm, no gene assigned.
- 2-hydroxy-atorvastatin-lactone-glucuronide [periplasm] + H+ [periplasm] => 2-hydroxy-atorvastatin-lactone-glucuronide [cytosol] + H+ [cytosol]. Glucuronate transport in via proton symport 2-hydroxy-atorvastatin-lactone-glucuronide, periplasmatic, no gene assigned.
- 2-hydroxy-atorvastatin-lactone / ortho-hydroxy-atorvastatin lactone [cytosol] => 2-hydroxy-atorvastatin-lactone / ortho-hydroxy-atorvastatin lactone [periplasm]. beta-glucuronidase reaction product export 2-hydroxy-atorvastatin-lactone / ortho-hydroxy-atorvastatin lactone, periplasmatic, no gene assigned.
- 2-hydroxy-atorvastatin-lactone / ortho-hydroxy-atorvastatin lactone [extracellular space] <=> 2-hydroxy-atorvastatin-lactone / ortho-hydroxy-atorvastatin lactone [periplasm]. 2-hydroxy-atorvastatin-lactone / ortho-hydroxy-atorvastatin lactone diffusion extracellular to periplasm, no gene assigned.
- 2-hydroxy S-ibuprofen-glucuronide [extracellular space] <=> 2-hydroxy S-ibuprofen-glucuronide [periplasm]. 2-hydroxy S-ibuprofen-glucuronide diffusion extracellular to periplasm, no gene assigned.
- 2-hydroxy S-ibuprofen-glucuronide [periplasm] + H+ [periplasm] => 2-hydroxy S-ibuprofen-glucuronide [cytosol] + H+ [cytosol]. Glucuronate transport in via proton symport (in),2-hydroxy S-ibuprofen-glucuronide, periplasmatic, no gene assigned.
- 2-hydroxy-S-ibuprofen [cytosol] => 2-hydroxy-S-ibuprofen [periplasm]. beta-glucuronidase reaction product export,2-hydroxy-S-ibuprofen, periplasmatic, no gene assigned.
- 2-hydroxy-S-ibuprofen [extracellular space] <=> 2-hydroxy-S-ibuprofen [periplasm]. 2-hydroxy-S-ibuprofen diffusion extracellular to periplasm, no gene assigned.
- 2-Oxobutanoate [extracellular space] <=> 2-Oxobutanoate [periplasm]. 2-Oxobutanoate diffusion extracellular to periplasm, no gene assigned.
- 2-Oxobutanoate [periplasm] + H+ [periplasm] <=> 2-Oxobutanoate [cytosol] + H+ [cytosol]. 2-Oxobutanoate transport via proton symport, reversible, periplasmatic, no gene assigned.
- 2-Hydroxy Carbamazepine Glucuronide [extracellular space] <=> 2-Hydroxy Carbamazepine Glucuronide [periplasm]. 2-Hydroxy Carbamazepine Glucuronide diffusion extracellular to periplasm, no gene assigned.
- 2-Hydroxy Carbamazepine Glucuronide [periplasm] + H+ [periplasm] => 2-Hydroxy Carbamazepine Glucuronide [cytosol] + H+ [cytosol]. Glucuronate transport in via proton symport 2-Hydroxy Carbamazepine Glucuronide, periplasmatic, no gene assigned.
- 2-Hydroxycarbamazepine [cytosol] => 2-Hydroxycarbamazepine [periplasm]. beta-glucuronidase reaction product export 2-Hydroxycarbamazepine, periplasmatic, no gene assigned.
- 2-Hydroxycarbamazepine [extracellular space] <=> 2-Hydroxycarbamazepine [periplasm]. 2-Hydroxycarbamazepine diffusion extracellular to periplasm, no gene assigned.
- 2-Hydroxymetronidazole Glucuronide [extracellular space] <=> 2-Hydroxymetronidazole Glucuronide [periplasm]. 2-Hydroxymetronidazole Glucuronide diffusion extracellular to periplasm, no gene assigned.
- 2-Hydroxymetronidazole Glucuronide [periplasm] + H+ [periplasm] => 2-Hydroxymetronidazole Glucuronide [cytosol] + H+ [cytosol]. Glucuronate transport in via proton symport 2-Hydroxymetronidazole Glucuronide, periplasmatic, no gene assigned.
- 2-Hydroxymetronidazole [cytosol] => 2-Hydroxymetronidazole [periplasm]. beta-glucuronidase reaction product export 2-Hydroxymetronidazole, periplasmatic, no gene assigned.
- 2-Hydroxymetronidazole [extracellular space] <=> 2-Hydroxymetronidazole [periplasm]. 2-Hydroxymetronidazole diffusion extracellular to periplasm, no gene assigned.
- (3,4-dihydroxyphenyl)acetate [extracellular space] <=> (3,4-dihydroxyphenyl)acetate [periplasm]. (3,4-dihydroxyphenyl)acetate diffusion extracellular to periplasm, no gene assigned.
- (3,4-dihydroxyphenyl)acetate [periplasm] + H+ [periplasm] <=> (3,4-dihydroxyphenyl)acetate [cytosol] + H+ [cytosol]. (3,4-dihydroxyphenyl)acetate transport in via proton symport reversible, periplasmatic, no gene assigned.
- L-dopa [extracellular space] <=> L-dopa [periplasm]. L-dopa diffusion extracellular to periplasm, no gene assigned.
- L-dopa [periplasm] + Dopamine [cytosol] <=> L-dopa [cytosol] + Dopamine [periplasm]. L-Dopa/Dopamine antiport, periplasmatic, no gene assigned.
- Dopamine [extracellular space] <=> Dopamine [periplasm]. Dopamine diffusion extracellular to periplasm, no gene assigned.
- 3-hydroxy S-ibuprofen-glucuronide [extracellular space] <=> 3-hydroxy S-ibuprofen-glucuronide [periplasm]. 3-hydroxy S-ibuprofen-glucuronide diffusion extracellular to periplasm, no gene assigned.
- 3-hydroxy S-ibuprofen-glucuronide [periplasm] + H+ [periplasm] => 3-hydroxy S-ibuprofen-glucuronide [cytosol] + H+ [cytosol]. Glucuronate transport in via proton symport (in),3-hydroxy S-ibuprofen-glucuronide, periplasmatic, no gene assigned.
- 3-hydroxy S-ibuprofen [cytosol] => 3-hydroxy S-ibuprofen [periplasm]. beta-glucuronidase reaction product export,3-hydroxy S-ibuprofen, periplasmatic, no gene assigned.
- 3-hydroxy S-ibuprofen [extracellular space] <=> 3-hydroxy S-ibuprofen [periplasm]. 3-hydroxy S-ibuprofen diffusion extracellular to periplasm, no gene assigned.
- 3-Hydroxyphenylacetate [extracellular space] <=> 3-Hydroxyphenylacetate [periplasm]. 3-Hydroxyphenylacetate diffusion extracellular to periplasm, no gene assigned.
- 3-Hydroxyphenylacetate [periplasm] + H+ [periplasm] <=> 3-Hydroxyphenylacetate [cytosol] + H+ [cytosol]. 3-Hydroxyphenylacetate transport in via proton symport reversible, periplasmatic, no gene assigned.
- 3-methoxy-acetaminophen [cytosol] => 3-methoxy-acetaminophen [periplasm]. beta-glucuronidase reaction product export 3-methoxy-acetaminophen, periplasmatic, no gene assigned.
- 3-methoxy-acetaminophen [extracellular space] <=> 3-methoxy-acetaminophen [periplasm]. 3-methoxy-acetaminophen diffusion extracellular to periplasm, no gene assigned.
- 3-Hydroxy Carbamazepine Glucuronide [extracellular space] <=> 3-Hydroxy Carbamazepine Glucuronide [periplasm]. 3-Hydroxy Carbamazepine Glucuronide diffusion extracellular to periplasm, no gene assigned.
- 3-Hydroxy Carbamazepine Glucuronide [periplasm] + H+ [periplasm] => 3-Hydroxy Carbamazepine Glucuronide [cytosol] + H+ [cytosol]. Glucuronate transport in via proton symport 3-Hydroxy Carbamazepine Glucuronide, periplasmatic, no gene assigned.
- 3-Hydroxycarbamazepine [cytosol] => 3-Hydroxycarbamazepine [periplasm]. beta-glucuronidase reaction product export 3-Hydroxycarbamazepine, periplasmatic, no gene assigned.
- 3-Hydroxycarbamazepine [extracellular space] <=> 3-Hydroxycarbamazepine [periplasm]. 3-Hydroxycarbamazepine diffusion extracellular to periplasm, no gene assigned.
- 3-Hydroxydesloratadine Glucuronide [extracellular space] <=> 3-Hydroxydesloratadine Glucuronide [periplasm]. 3-Hydroxydesloratadine Glucuronide diffusion extracellular to periplasm, no gene assigned.
- 3-Hydroxydesloratadine Glucuronide [periplasm] + H+ [periplasm] => 3-Hydroxydesloratadine Glucuronide [cytosol] + H+ [cytosol]. Glucuronate transport in via proton symport 3-Hydroxydesloratadine Glucuronide, periplasmatic, no gene assigned.
- 3-Hydroxydesloratadine [cytosol] => 3-Hydroxydesloratadine [periplasm]. beta-glucuronidase reaction product export 3-Hydroxydesloratadine, periplasmatic, no gene assigned.
- 3-Hydroxydesloratadine [extracellular space] <=> 3-Hydroxydesloratadine [periplasm]. 3-Hydroxydesloratadine diffusion extracellular to periplasm, no gene assigned.
- 3-Hydroxy N-Desethylamiodarone Glucuronide (3-Hydroxy_MDEA_Glc) (M15) [extracellular space] <=> 3-Hydroxy N-Desethylamiodarone Glucuronide (3-Hydroxy_MDEA_Glc) (M15) [periplasm]. 3-Hydroxy N-Desethylamiodarone Glucuronide (3-Hydroxy_MDEA_Glc) (M15) diffusion extracellular to periplasm, no gene assigned.
- 3-Hydroxy N-Desethylamiodarone Glucuronide (3-Hydroxy_MDEA_Glc) (M15) [periplasm] + H+ [periplasm] => 3-Hydroxy N-Desethylamiodarone Glucuronide (3-Hydroxy_MDEA_Glc) (M15) [cytosol] + H+ [cytosol]. Glucuronate transport in via proton symport 3-Hydroxy N-Desethylamiodarone Glucuronide (3-Hydroxy_MDEA_Glc) (M15), periplasmatic, no gene assigned.
- 3-Hydroxy N-Desethylamiodarone (3-Hydroxy_MDEA) (M8) [cytosol] => 3-Hydroxy N-Desethylamiodarone (3-Hydroxy_MDEA) (M8) [periplasm]. beta-glucuronidase reaction product export 3-Hydroxy N-Desethylamiodarone (3-Hydroxy_MDEA) (M8), periplasmatic, no gene assigned.
- 3-Hydroxy N-Desethylamiodarone (3-Hydroxy_MDEA) (M8) [extracellular space] <=> 3-Hydroxy N-Desethylamiodarone (3-Hydroxy_MDEA) (M8) [periplasm]. 3-Hydroxy N-Desethylamiodarone (3-Hydroxy_MDEA) (M8) diffusion extracellular to periplasm, no gene assigned.
- 3-Hydroxymorphinan O-Glucuronide [extracellular space] <=> 3-Hydroxymorphinan O-Glucuronide [periplasm]. 3-Hydroxymorphinan O-Glucuronide diffusion extracellular to periplasm, no gene assigned.
- 3-Hydroxymorphinan O-Glucuronide [periplasm] + H+ [periplasm] => 3-Hydroxymorphinan O-Glucuronide [cytosol] + H+ [cytosol]. Glucuronate transport in via proton symport 3-Hydroxymorphinan O-Glucuronide, periplasmatic, no gene assigned.
- 3-Hydroxymorphinan [cytosol] => 3-Hydroxymorphinan [periplasm]. beta-glucuronidase reaction product export 3-Hydroxymorphinan, periplasmatic, no gene assigned.
- 3-Hydroxymorphinan [extracellular space] <=> 3-Hydroxymorphinan [periplasm]. 3-Hydroxymorphinan diffusion extracellular to periplasm, no gene assigned.
- 4-Aminobutanoate [extracellular space] <=> 4-Aminobutanoate [periplasm]. 4-Aminobutanoate diffusion extracellular to periplasm, no gene assigned.
- 4-Aminobutanoate [periplasm] + H+ [periplasm] => 4-Aminobutanoate [cytosol] + H+ [cytosol]. 4-aminobutyrate reversible transport in via proton symport, irreversible, periplasmatic, no gene assigned.
- 4-Aminobutanoate [cytosol] + L-glutamate [periplasm] <=> 4-Aminobutanoate [periplasm] + L-glutamate [cytosol]. 4-aminobutyrate/glutamate antiport, periplasmatic, no gene assigned.
- 4-Aminobenzoate [extracellular space] <=> 4-Aminobenzoate [periplasm]. 4-Aminobenzoate diffusion extracellular to periplasm, no gene assigned.
- 4-Aminobenzoate [periplasm] + H+ [periplasm] => 4-Aminobenzoate [cytosol] + H+ [cytosol]. 4-aminobenzoic acid transport via proton symport, periplasmatic, no gene assigned.
- 4-Dehydroxytempol 1-O-Glucuronide [extracellular space] <=> 4-Dehydroxytempol 1-O-Glucuronide [periplasm]. 4-Dehydroxytempol 1-O-Glucuronide diffusion extracellular to periplasm, no gene assigned.
- 4-Dehydroxytempol 1-O-Glucuronide [periplasm] + H+ [periplasm] => 4-Dehydroxytempol 1-O-Glucuronide [cytosol] + H+ [cytosol]. Glucuronate transport in via proton symport 4-Dehydroxytempol 1-O-Glucuronide, periplasmatic, no gene assigned.
- 4-Dehydroxytempol [cytosol] => 4-Dehydroxytempol [periplasm]. beta-glucuronidase reaction product export 4-Dehydroxytempol, periplasmatic, no gene assigned.
- 4-Dehydroxytempol [extracellular space] <=> 4-Dehydroxytempol [periplasm]. 4-Dehydroxytempol diffusion extracellular to periplasm, no gene assigned.
- 4-OH-midazolam-glucuronide [extracellular space] <=> 4-OH-midazolam-glucuronide [periplasm]. 4-OH-midazolam-glucuronide diffusion extracellular to periplasm, no gene assigned.
- 4-OH-midazolam-glucuronide [periplasm] + H+ [periplasm] => 4-OH-midazolam-glucuronide [cytosol] + H+ [cytosol]. Glucuronate transport in via proton symport 4-OH-midazolam-glucuronide, periplasmatic, no gene assigned.
- (4-hydroxyphenyl)acetaldehyde [extracellular space] <=> (4-hydroxyphenyl)acetaldehyde [periplasm]. (4-hydroxyphenyl)acetaldehyde diffusion extracellular to periplasm, no gene assigned.
- (4-hydroxyphenyl)acetaldehyde [periplasm] + H+ [periplasm] <=> (4-hydroxyphenyl)acetaldehyde [cytosol] + H+ [cytosol]. (4-hydroxyphenyl)acetaldehyde transport in via proton symport reversible, periplasmatic, no gene assigned.
- 4-OH-midazolam [cytosol] => 4-OH-midazolam [periplasm]. beta-glucuronidase reaction product export 4-OH-midazolam, periplasmatic, no gene assigned.
- 4-OH-midazolam [extracellular space] <=> 4-OH-midazolam [periplasm]. 4-OH-midazolam diffusion extracellular to periplasm, no gene assigned.
- 4-Hydroxydiclofenac Glucuronide [extracellular space] <=> 4-Hydroxydiclofenac Glucuronide [periplasm]. 4-Hydroxydiclofenac Glucuronide diffusion extracellular to periplasm, no gene assigned.
- 4-Hydroxydiclofenac Glucuronide [periplasm] + H+ [periplasm] => 4-Hydroxydiclofenac Glucuronide [cytosol] + H+ [cytosol]. Glucuronate transport in via proton symport 4-Hydroxydiclofenac Glucuronide, periplasmatic, no gene assigned.
- 4-Hydroxydiclofenac [cytosol] => 4-Hydroxydiclofenac [periplasm]. beta-glucuronidase reaction product export 4-Hydroxydiclofenac, periplasmatic, no gene assigned.
- 4-Hydroxydiclofenac [extracellular space] <=> 4-Hydroxydiclofenac [periplasm]. 4-Hydroxydiclofenac diffusion extracellular to periplasm, no gene assigned.
- 4-Hydroxybenzyl Ketoprofen Glucuronide [extracellular space] <=> 4-Hydroxybenzyl Ketoprofen Glucuronide [periplasm]. 4-Hydroxybenzyl Ketoprofen Glucuronide diffusion extracellular to periplasm, no gene assigned.
- 4-Hydroxybenzyl Ketoprofen Glucuronide [periplasm] + H+ [periplasm] => 4-Hydroxybenzyl Ketoprofen Glucuronide [cytosol] + H+ [cytosol]. Glucuronate transport in via proton symport 4-Hydroxybenzyl Ketoprofen Glucuronide, periplasmatic, no gene assigned.
- 4-Hydroxybenzyl Ketoprofen [cytosol] => 4-Hydroxybenzyl Ketoprofen [periplasm]. beta-glucuronidase reaction product export 4-Hydroxybenzyl Ketoprofen, periplasmatic, no gene assigned.
- 4-Hydroxybenzyl Ketoprofen [extracellular space] <=> 4-Hydroxybenzyl Ketoprofen [periplasm]. 4-Hydroxybenzyl Ketoprofen diffusion extracellular to periplasm, no gene assigned.
- 4-Hydroxy Levamisole Glucuronide [extracellular space] <=> 4-Hydroxy Levamisole Glucuronide [periplasm]. 4-Hydroxy Levamisole Glucuronide diffusion extracellular to periplasm, no gene assigned.
- 4-Hydroxy Levamisole Glucuronide [periplasm] + H+ [periplasm] => 4-Hydroxy Levamisole Glucuronide [cytosol] + H+ [cytosol]. Glucuronate transport in via proton symport 4-Hydroxy Levamisole Glucuronide, periplasmatic, no gene assigned.
- 4-Hydroxy Levamisole (M1) [cytosol] => 4-Hydroxy Levamisole (M1) [periplasm]. beta-glucuronidase reaction product export 4-Hydroxy Levamisole (M1), periplasmatic, no gene assigned.
- 4-Hydroxy Levamisole (M1) [extracellular space] <=> 4-Hydroxy Levamisole (M1) [periplasm]. 4-Hydroxy Levamisole (M1) diffusion extracellular to periplasm, no gene assigned.
- 4-Hydroxymethamphetamine Glucuronide [extracellular space] <=> 4-Hydroxymethamphetamine Glucuronide [periplasm]. 4-Hydroxymethamphetamine Glucuronide diffusion extracellular to periplasm, no gene assigned.
- 4-Hydroxymethamphetamine Glucuronide [periplasm] + H+ [periplasm] => 4-Hydroxymethamphetamine Glucuronide [cytosol] + H+ [cytosol]. Glucuronate transport in via proton symport 4-Hydroxymethamphetamine Glucuronide, periplasmatic, no gene assigned.
- 4-Hydroxymethamphetamine [cytosol] => 4-Hydroxymethamphetamine [periplasm]. beta-glucuronidase reaction product export 4-Hydroxymethamphetamine, periplasmatic, no gene assigned.
- 4-Hydroxymethamphetamine [extracellular space] <=> 4-Hydroxymethamphetamine [periplasm]. 4-Hydroxymethamphetamine diffusion extracellular to periplasm, no gene assigned.
- 4-Hydroxypropranolol Glucuronide [extracellular space] <=> 4-Hydroxypropranolol Glucuronide [periplasm]. 4-Hydroxypropranolol Glucuronide diffusion extracellular to periplasm, no gene assigned.
- 4-Hydroxypropranolol Glucuronide [periplasm] + H+ [periplasm] => 4-Hydroxypropranolol Glucuronide [cytosol] + H+ [cytosol]. Glucuronate transport in via proton symport 4-Hydroxypropranolol Glucuronide, periplasmatic, no gene assigned.
- 4-Hydroxypropanolol [cytosol] => 4-Hydroxypropanolol [periplasm]. beta-glucuronidase reaction product export 4-Hydroxypropanolol, periplasmatic, no gene assigned.
- 4-Hydroxypropanolol [extracellular space] <=> 4-Hydroxypropanolol [periplasm]. 4-Hydroxypropanolol diffusion extracellular to periplasm, no gene assigned.
- 4-Hydroxy Triazolam Glucuronide [extracellular space] <=> 4-Hydroxy Triazolam Glucuronide [periplasm]. 4-Hydroxy Triazolam Glucuronide diffusion extracellular to periplasm, no gene assigned.
- 4-Hydroxy Triazolam Glucuronide [periplasm] + H+ [periplasm] => 4-Hydroxy Triazolam Glucuronide [cytosol] + H+ [cytosol]. Glucuronate transport in via proton symport 4-Hydroxy Triazolam Glucuronide, periplasmatic, no gene assigned.
- 4-Hydroxytriazolam [cytosol] => 4-Hydroxytriazolam [periplasm]. beta-glucuronidase reaction product export 4-Hydroxytriazolam, periplasmatic, no gene assigned.
- 4-Hydroxytriazolam [extracellular space] <=> 4-Hydroxytriazolam [periplasm]. 4-Hydroxytriazolam diffusion extracellular to periplasm, no gene assigned.
- 4-Hydroxyvoriconazole Glucuronide [extracellular space] <=> 4-Hydroxyvoriconazole Glucuronide [periplasm]. 4-Hydroxyvoriconazole Glucuronide diffusion extracellular to periplasm, no gene assigned.
- 4-Hydroxyvoriconazole Glucuronide [periplasm] + H+ [periplasm] => 4-Hydroxyvoriconazole Glucuronide [cytosol] + H+ [cytosol]. Glucuronate transport in via proton symport 4-Hydroxyvoriconazole Glucuronide, periplasmatic, no gene assigned.
- 4-Hydroxyvoriconazole [cytosol] => 4-Hydroxyvoriconazole [periplasm]. beta-glucuronidase reaction product export 4-Hydroxyvoriconazole, periplasmatic, no gene assigned.
- 4-Hydroxyvoriconazole [extracellular space] <=> 4-Hydroxyvoriconazole [periplasm]. 4-Hydroxyvoriconazole diffusion extracellular to periplasm, no gene assigned.
- 5-Aminosalicylic Acid (Mesalamine) [extracellular space] <=> 5-Aminosalicylic Acid (Mesalamine) [periplasm]. 5-aminosalicylic acid (Mesalamine) diffusion extracellular to periplasm, no gene assigned.
- 5-Aminosalicylic Acid (Mesalamine) [periplasm] <=> 5-Aminosalicylic Acid (Mesalamine) [cytosol]. 5-aminosalicylic acid permease, periplasmatic, no gene assigned.
- 5-Fluorouracil [extracellular space] <=> 5-Fluorouracil [periplasm]. 5-Fluorouracil diffusion extracellular to periplasm, no gene assigned.
- 5-Fluorouracil [periplasm] <=> 5-Fluorouracil [cytosol]. 5-Fluorouracil transport via Faciliated Diffusion, periplasmatic, no gene assigned.
- 5-Methyltetrahydrofolate [extracellular space] <=> 5-Methyltetrahydrofolate [periplasm]. 5-Methyltetrahydrofolate diffusion extracellular to periplasm, no gene assigned.
- 5-hydroxy-fluvastatin-glucuronide [extracellular space] <=> 5-hydroxy-fluvastatin-glucuronide [periplasm]. 5-hydroxy-fluvastatin-glucuronide diffusion extracellular to periplasm, no gene assigned.
- 5-hydroxy-fluvastatin-glucuronide [periplasm] + H+ [periplasm] => 5-hydroxy-fluvastatin-glucuronide [cytosol] + H+ [cytosol]. Glucuronate transport in via proton symport 5-hydroxy-fluvastatin-glucuronide, periplasmatic, no gene assigned.
- 5-hydroxy-fluvastatin [cytosol] => 5-hydroxy-fluvastatin [periplasm]. beta-glucuronidase reaction product export 5-hydroxy-fluvastatin, periplasmatic, no gene assigned.
- 5-hydroxy-fluvastatin [extracellular space] <=> 5-hydroxy-fluvastatin [periplasm]. 5-hydroxy-fluvastatin diffusion extracellular to periplasm, no gene assigned.
- 5-Hydroxy-Sulfapyridine-O-Glucuronide [extracellular space] <=> 5-Hydroxy-Sulfapyridine-O-Glucuronide [periplasm]. 5-Hydroxy-Sulfapyridine-O-Glucuronide diffusion extracellular to periplasm, no gene assigned.
- 5-Hydroxy-Sulfapyridine-O-Glucuronide [periplasm] + H+ [periplasm] => 5-Hydroxy-Sulfapyridine-O-Glucuronide [cytosol] + H+ [cytosol]. Glucuronate transport in via proton symport 5-Hydroxy-Sulfapyridine-O-Glucuronide, periplasmatic, no gene assigned.
- 5-Hydroxy-Sulfapyridine [cytosol] => 5-Hydroxy-Sulfapyridine [periplasm]. beta-glucuronidase reaction product export 5-Hydroxy-Sulfapyridine, periplasmatic, no gene assigned.
- 5-Hydroxy-Sulfapyridine [extracellular space] <=> 5-Hydroxy-Sulfapyridine [periplasm]. 5-Hydroxy-Sulfapyridine diffusion extracellular to periplasm, no gene assigned.
- 6-beta-OH-gliclazide-glucuronide [extracellular space] <=> 6-beta-OH-gliclazide-glucuronide [periplasm]. 6-beta-OH-gliclazide-glucuronide diffusion extracellular to periplasm, no gene assigned.
- 6-beta-OH-gliclazide-glucuronide [periplasm] + H+ [periplasm] => 6-beta-OH-gliclazide-glucuronide [cytosol] + H+ [cytosol]. Glucuronate transport in via proton symport 6-beta-OH-gliclazide-glucuronide, periplasmatic, no gene assigned.
- 6-beta-OH-gliclazide [cytosol] => 6-beta-OH-gliclazide [periplasm]. beta-glucuronidase reaction product export 6-beta-OH-gliclazide, periplasmatic, no gene assigned.
- 6-beta-OH-gliclazide [extracellular space] <=> 6-beta-OH-gliclazide [periplasm]. 6-beta-OH-gliclazide diffusion extracellular to periplasm, no gene assigned.
- 6-hydroxy-fluvastatin-glucuronide [extracellular space] <=> 6-hydroxy-fluvastatin-glucuronide [periplasm]. 6-hydroxy-fluvastatin-glucuronide diffusion extracellular to periplasm, no gene assigned.
- 6-hydroxy-fluvastatin-glucuronide [periplasm] + H+ [periplasm] => 6-hydroxy-fluvastatin-glucuronide [cytosol] + H+ [cytosol]. Glucuronate transport in via proton symport 6-hydroxy-fluvastatin-glucuronide, periplasmatic, no gene assigned.
- 6-hydroxy-fluvastatin [cytosol] => 6-hydroxy-fluvastatin [periplasm]. beta-glucuronidase reaction product export 6-hydroxy-fluvastatin, periplasmatic, no gene assigned.
- 6-hydroxy-fluvastatin [extracellular space] <=> 6-hydroxy-fluvastatin [periplasm]. 6-hydroxy-fluvastatin diffusion extracellular to periplasm, no gene assigned.
- 7-Aminoclonazepam [extracellular space] <=> 7-Aminoclonazepam [periplasm]. 7-Aminoclonazepam diffusion extracellular to periplasm, no gene assigned.
- 7-beta-OH-gliclazide-glucuronide [extracellular space] <=> 7-beta-OH-gliclazide-glucuronide [periplasm]. 7-beta-OH-gliclazide-glucuronide diffusion extracellular to periplasm, no gene assigned.
- 7-beta-OH-gliclazide-glucuronide [periplasm] + H+ [periplasm] => 7-beta-OH-gliclazide-glucuronide [cytosol] + H+ [cytosol]. Glucuronate transport in via proton symport (in),7-beta-OH-gliclazide-glucuronide, periplasmatic, no gene assigned.
- 7-beta-OH-gliclazide [cytosol] => 7-beta-OH-gliclazide [periplasm]. beta-glucuronidase reaction product export,7-beta-OH-gliclazide, periplasmatic, no gene assigned.
- 7-beta-OH-gliclazide [extracellular space] <=> 7-beta-OH-gliclazide [periplasm]. 7-beta-OH-gliclazide diffusion extracellular to periplasm, no gene assigned.
- 7-Dehydrochenodeoxycholate [extracellular space] <=> 7-Dehydrochenodeoxycholate [periplasm]. 7-Dehydrochenodeoxycholate diffusion extracellular to periplasm, no gene assigned.
- 3alpha,12alpha-Dihydroxy-7-oxo-5beta-cholanate [extracellular space] <=> 3alpha,12alpha-Dihydroxy-7-oxo-5beta-cholanate [periplasm]. 3alpha,12alpha-Dihydroxy-7-oxo-5beta-cholanate diffusion extracellular to periplasm, no gene assigned.
- 3alpha,12alpha-Dihydroxy-7-oxo-5beta-cholanate [periplasm] + H+ [periplasm] <=> 3alpha,12alpha-Dihydroxy-7-oxo-5beta-cholanate [cytosol] + H+ [cytosol]. Bile acid transport, 7-Dehydrocholate, periplasmatic, no gene assigned.
- 7-hydroxy-Efavirenz Glucuronide [extracellular space] <=> 7-hydroxy-Efavirenz Glucuronide [periplasm]. 7-hydroxy-Efavirenz Glucuronide diffusion extracellular to periplasm, no gene assigned.
- 7-hydroxy-Efavirenz Glucuronide [periplasm] + H+ [periplasm] => 7-hydroxy-Efavirenz Glucuronide [cytosol] + H+ [cytosol]. Glucuronate transport in via proton symport 7-hydroxy-Efavirenz Glucuronide, periplasmatic, no gene assigned.
- 7-hydroxy-Efavirenz [cytosol] => 7-hydroxy-Efavirenz [periplasm]. beta-glucuronidase reaction product export 7-hydroxy-Efavirenz, periplasmatic, no gene assigned.
- 7-hydroxy-Efavirenz [extracellular space] <=> 7-hydroxy-Efavirenz [periplasm]. 7-hydroxy-Efavirenz diffusion extracellular to periplasm, no gene assigned.
- 8,14-Dihydroxyefavirenz Glucuronide [extracellular space] <=> 8,14-Dihydroxyefavirenz Glucuronide [periplasm]. 8,14-Dihydroxyefavirenz Glucuronide diffusion extracellular to periplasm, no gene assigned.
- 8,14-Dihydroxyefavirenz Glucuronide [periplasm] + H+ [periplasm] => 8,14-Dihydroxyefavirenz Glucuronide [cytosol] + H+ [cytosol]. Glucuronate transport in via proton symport 8 14-Dihydroxyefavirenz Glucuronide, periplasmatic, no gene assigned.
- 8,14-Dihydroxyefavirenz [cytosol] => 8,14-Dihydroxyefavirenz [periplasm]. beta-glucuronidase reaction product export 8 14-Dihydroxyefavirenz, periplasmatic, no gene assigned.
- 8,14-Dihydroxyefavirenz [extracellular space] <=> 8,14-Dihydroxyefavirenz [periplasm]. 8,14-Dihydroxyefavirenz diffusion extracellular to periplasm, no gene assigned.
- 8-hydroxy-Efavirenz Glucuronide [extracellular space] <=> 8-hydroxy-Efavirenz Glucuronide [periplasm]. 8-hydroxy-Efavirenz Glucuronide diffusion extracellular to periplasm, no gene assigned.
- 8-hydroxy-Efavirenz Glucuronide [periplasm] + H+ [periplasm] => 8-hydroxy-Efavirenz Glucuronide [cytosol] + H+ [cytosol]. Glucuronate transport in via proton symport 8-hydroxy-Efavirenz Glucuronide, periplasmatic, no gene assigned.
- 8-hydroxy-Efavirenz [cytosol] => 8-hydroxy-Efavirenz [periplasm]. beta-glucuronidase reaction product export 8-hydroxy-Efavirenz, periplasmatic, no gene assigned.
- 8-hydroxy-Efavirenz [extracellular space] <=> 8-hydroxy-Efavirenz [periplasm]. 8-hydroxy-Efavirenz diffusion extracellular to periplasm, no gene assigned.
- N-Acetyl-5-Aminosalicylic Acid [cytosol] <=> N-Acetyl-5-Aminosalicylic Acid [periplasm]. N-Acetyl-5-Aminosalicylic Acid permease, periplasmatic, no gene assigned.
- N-Acetyl-5-Aminosalicylic Acid [extracellular space] <=> N-Acetyl-5-Aminosalicylic Acid [periplasm]. N-Acetyl-5-Aminosalicylic Acid diffusion extracellular to periplasm, no gene assigned.
- Acetoacetate [extracellular space] <=> Acetoacetate [periplasm]. acetoacetate diffusion extracellular to periplasm, no gene assigned.
- Acetoacetate [periplasm] + H+ [periplasm] <=> Acetoacetate [cytosol] + H+ [cytosol]. Acetoacetate Transport via Proton Symport, periplasmatic, no gene assigned.
- Acetaldehyde [extracellular space] <=> Acetaldehyde [periplasm]. acetaldehyde diffusion extracellular to periplasm, no gene assigned.
- Acetaldehyde [periplasm] <=> Acetaldehyde [cytosol]. Acetaldehyde Reversible Transport, periplasmatic, no gene assigned.
- N-acetyl-D-glucosamine [extracellular space] <=> N-acetyl-D-glucosamine [periplasm]. N-acetyl-D-glucosamine diffusion extracellular to periplasm, no gene assigned.
- N-acetyl-D-glucosamine [periplasm] + Phosphoenolpyruvate [cytosol] => N-acetyl-D-glucosamine 6-phosphate(2-) [cytosol] + Pyruvate [cytosol]. N-Acetyl-D-glucosamine transport via PEP:Pyr PTS, periplasmatic, no gene assigned.
- N-Acetylisoniazid [cytosol] <=> N-Acetylisoniazid [periplasm]. N-Acetylisoniazid permease, periplasmatic, no gene assigned.
- N-Acetylisoniazid [extracellular space] <=> N-Acetylisoniazid [periplasm]. N-Acetylisoniazid diffusion extracellular to periplasm, no gene assigned.
- Acetaminophen glucuronide [extracellular space] <=> Acetaminophen glucuronide [periplasm]. Acetaminophen glucuronide diffusion extracellular to periplasm, no gene assigned.
- Acetaminophen glucuronide [periplasm] + H+ [periplasm] => Acetaminophen glucuronide [cytosol] + H+ [cytosol]. Glucuronate transport in via proton symport Acetaminophen glucuronide, periplasmatic, no gene assigned.
- Acetaminophen Glucuronide [extracellular space] <=> Acetaminophen Glucuronide [periplasm]. Acetaminophen Glucuronide diffusion extracellular to periplasm, no gene assigned.
- Acetaminophen Glucuronide [periplasm] + H+ [periplasm] => Acetaminophen Glucuronide [cytosol] + H+ [cytosol]. Glucuronate transport in via proton symport Acetaminophen Glucuronide, periplasmatic, no gene assigned.
- acetaminophen/ paracetamol [cytosol] => acetaminophen/ paracetamol [periplasm]. beta-glucuronidase reaction product export Acetaminophen, periplasmatic, no gene assigned.
- acetaminophen/ paracetamol [extracellular space] <=> acetaminophen/ paracetamol [periplasm]. acetaminophen/ paracetamol diffusion extracellular to periplasm, no gene assigned.
- Acetyl 4-Aminobenzoylglycine Glucuronide [extracellular space] <=> Acetyl 4-Aminobenzoylglycine Glucuronide [periplasm]. Acetyl 4-Aminobenzoylglycine Glucuronide diffusion extracellular to periplasm, no gene assigned.
- Acetyl 4-Aminobenzoylglycine Glucuronide [periplasm] + H+ [periplasm] => Acetyl 4-Aminobenzoylglycine Glucuronide [cytosol] + H+ [cytosol]. Glucuronate transport in via proton symport Acetyl 4-Aminobenzoylglycine Glucuronide, periplasmatic, no gene assigned.
- Acetyl 4-Aminobenzoylglycine [cytosol] => Acetyl 4-Aminobenzoylglycine [periplasm]. beta-glucuronidase reaction product export Acetyl 4-Aminobenzoylglycine, periplasmatic, no gene assigned.
- Acetyl 4-Aminobenzoylglycine [extracellular space] <=> Acetyl 4-Aminobenzoylglycine [periplasm]. Acetyl 4-Aminobenzoylglycine diffusion extracellular to periplasm, no gene assigned.
- Acetate [extracellular space] <=> Acetate [periplasm]. acetate diffusion extracellular to periplasm, no gene assigned.
- Acetate [periplasm] <=> Acetate [cytosol]. acetate transporter, periplasmatic, no gene assigned.
- Adenosine [extracellular space] <=> Adenosine [periplasm]. Adenosine diffusion extracellular to periplasm, no gene assigned.
- Adenosine [periplasm] + H+ [periplasm] <=> Adenosine [cytosol] + H+ [cytosol]. Adenosine Transport Cnt3, periplasmatic, no gene assigned.
- Adenosylcobalamin [extracellular space] <=> Adenosylcobalamin [periplasm]. Adenosylcobalamin diffusion extracellular to periplasm, no gene assigned.
- Adenosylcobalamin [periplasm] + ATP [cytosol] + H2O [cytosol] => Adenosylcobalamin [cytosol] + ADP [cytosol] + H+ [cytosol] + phosphate [cytosol]. Adenosylcobalamin transport via ABC system, periplasmatic, no gene assigned.